iCN718 strain model 470.1738: Vitamin B6 metabolism
Organism: Acinetobacter baumannii strain 470.1738
11 reactions and 7 genes.

reaction | equation | compartment | EC | gene rule | PMID
Erythrose 4-phosphate dehydrogenase | D-Erythrose 4-phosphate + H2O + NAD+ <-> 4-Phospho-D-erythronate + 2 H+ + NADH | cytosol | 1.2.1.72 | ABAYE2594 | -
Erythronate 4-phosphate (4per) dehydrogenase | 4-Phospho-D-erythronate + NAD+ <-> H+ + NADH + 2-Oxo-3-hydroxy-4-phosphobutanoate | cytosol | 1.1.1.290 | ABAYE0853 | -
O-Phospho-4-hydroxy-L-threonine:2-oxoglutarate aminotransferase | L-Glutamate + 2-Oxo-3-hydroxy-4-phosphobutanoate <-> 2-Oxoglutarate + O-Phospho-4-hydroxy-L-threonine | cytosol | 2.6.1.52 | ABAYE0877 | -
4-Hydroxy-L-threonine synthase | H2O + O-Phospho-4-hydroxy-L-threonine -> 4-Hydroxy-L-threonine + Phosphate | cytosol | 4.2.3, 4.2.3.1 | ABAYE3531 | -
HT44D | H+ + NAD+ + O-Phospho-4-hydroxy-L-threonine -> 3-Amino-2-oxopropyl phosphate + CO2 + NADH | cytosol | - | ABAYE0489 | -
P5PSDP | 3-Amino-2-oxopropyl phosphate + 1-deoxy-D-xylulose 5-phosphate + NAD+ -> CO2 + 2 H2O + H+ + NADH + Pyridoxine 5'-phosphate + Phosphate | cytosol | - | ABAYE0945 | -
Pyridoxine 5'-phosphate oxidase | O2 + Pyridoxine 5'-phosphate -> Hydrogen peroxide + Pyridoxal 5'-phosphate | cytosol | 1.4.3.5 | ABAYE0168 | -
Pyridoxal 5-phosphate phosphatase | H2O + Pyridoxal 5'-phosphate -> Phosphate + Pyridoxal | cytosol | 3.1.3.74 | - | -
Pyridoxine oxidase | O2 + Pyridoxine <-> Hydrogen peroxide + Pyridoxal | cytosol | 1.1.3.12, 1.4.3.5 | ABAYE0168 | -
Pyridoxal oxidase | 2 H2O + Ammonium + 0.5 O2 + Pyridoxal <-> 2 Hydrogen peroxide + Pyridoxamine | cytosol | 1.4.3.5 | ABAYE0168 | -
Pyridoxamine 5'-phosphate oxidase | H2O + O2 + Pyridoxamine 5'-phosphate -> Hydrogen peroxide + Ammonium + Pyridoxal 5'-phosphate | cytosol | 1.4.3.5 | ABAYE0168 | -

Genes: ABAYE2594, ABAYE0853, ABAYE0877, ABAYE3531, ABAYE0168, ABAYE0489, ABAYE0945